A KEGG organism pathway
Organism: Sulfitobacter sp. S190 (Prokaryotes > Bacteria > Alphaproteobacteria > Sulfitobacter)
The steps and any description are KEGG's general ones. This genome's genes are matched to them by orthology.
Only part of this genome's gene assignments is listed here.

Reactions:
2-Chloroethanol => Chloroacetaldehyde. 2-Chloroethanol + 2 Ferricytochrome c <=> Chloroacetaldehyde + 2 Ferrocytochrome c + 2 H+ (R05285, EC 1.1.2.8). Catalysed by alcohol dehydrogenase (cytochrome c): K3756_14570.
Chloroacetaldehyde => Chloroacetic acid. Chloroacetaldehyde + NAD+ + H2O <=> Chloroacetic acid + NADH + H+ (R05286, EC 1.2.1.3). Catalysed by aldehyde dehydrogenase (NAD+): K3756_10385, K3756_16215, K3756_16340.
Chloroacetic acid => Glycolate. Chloroacetic acid + H2O <=> Glycolate + Hydrochloric acid (R05287, EC 3.8.1.2, 3.8.1.3). Catalysed by 2-haloacid dehalogenase: K3756_04435; haloacetate dehalogenase: K3756_09465.
trans-3-Chloro-2-propene-1-ol => trans-3-Chloroallyl aldehyde. trans-3-Chloro-2-propene-1-ol + NAD+ <=> trans-3-Chloroallyl aldehyde + NADH + H+ (R05233, EC 1.1.1.1). Catalysed by S-(hydroxymethyl)glutathione dehydrogenase / alcohol dehydrogenase: K3756_12910.
trans-3-Chloroallyl aldehyde => trans-3-Chloroacrylic acid. trans-3-Chloroallyl aldehyde + H2O <=> trans-3-Chloroacrylic acid + 2 H+ (R05237, EC 1.2.1.3). Catalysed by aldehyde dehydrogenase (NAD+): K3756_10385, K3756_16215, K3756_16340.
cis-3-Chloro-2-propene-1-ol => cis-3-Chloroallyl aldehyde. cis-3-Chloro-2-propene-1-ol + NAD+ <=> cis-3-Chloroallyl aldehyde + NADH + H+ (R05234, EC 1.1.1.1). Catalysed by S-(hydroxymethyl)glutathione dehydrogenase / alcohol dehydrogenase: K3756_12910.
cis-3-Chloroallyl aldehyde => cis-3-Chloroacrylic acid. cis-3-Chloroallyl aldehyde + H2O <=> cis-3-Chloroacrylic acid + 2 H+ (R05238, EC 1.2.1.3). Catalysed by aldehyde dehydrogenase (NAD+): K3756_10385, K3756_16215, K3756_16340.

This pathway is Chloroalkane and chloroalkene degradation - Sulfitobacter sp. S190.
KEGG pathway susq00625
Class: Metabolism > Xenobiotics biodegradation and metabolism
